One subsystem of 2014_09_19_dead (marichards/methanococcus), a genome-scale metabolic model of an organism or community that the file does not name: 13 reactions and 13 genes.
The model file names no subsystems; reactions are grouped by the subsystem or pathway that their identifiers have in BiGG, VMH, KEGG or MetaCyc, so a group may be only a fragment of its pathway.

- H2O + S-Adenosyl-homocysteine <=> Homocysteine + Adenosine in the cytosol. S-Adenosyl-L-homocysteine hydrolase (EC 3.3.1.1), encoded by mmp0920.
- Homocysteine + 5-Methyltetrahydropteroyltri-L-glutamate <=> L-Methionine + Tetrahydropteroyltri-L-glutamate in the cytosol. 5-Methyltetrahydropteroyltri-L-glutamate:L-homocysteine (EC 2.1.1.14), encoded by mmp0401.
- L-Methionine + H2O + ATP => Phosphate + PPi + S-Adenosyl-L-methionine in the cytosol. ATP:L-methione S-adenosyltransferase (EC 2.5.1.6), encoded by mmp1640.
- H + S-Adenosyl-L-methionine => CO2 + S-Adenosylmethioninamine in the cytosol. S-Adenosyl-L-methionine carboxy-lyase (EC 4.1.1.50), encoded by mmp1583.
- Putrescine + S-Adenosylmethioninamine => H + 5-Methylthioadenosine + Spermidine in the cytosol. S-Adenosylmethioninamine:putrescine 3-aminopropyltransferase (EC 2.5.1.16), encoded by mmp1584.
- H + Phosphate + 5-Methylthioadenosine <=> Adenine + methylthioribose-1-phosphate in the cytosol. 5'-Methylthioadenosine:orthophosphate (EC 2.4.2.28), encoded by mmp0185.
- methylthioribose-1-phosphate <=> methylthioribulose-1-phosphate in the cytosol. 5-Methylthio-5-deoxy-D-ribose-1-phosphate ketol-isomerase (EC 5.3.1.23), encoded by mmp1618.
- methylthioribulose-1-phosphate => H2O + 2_3-diketo5-methylthio-1-phosphopentane in the cytosol. S-Methyl-5-thio-D-ribulose-1-phosphate hydro-lyase (EC 4.2.1.109), encoded by mmp1187.
- Homocysteine + 5-Methyltetrahydrofolate => L-Methionine + Tetrahydrofolate in the cytosol. 5-Methyltetrahydrofolate:L-homocysteine S-methyltransferase (EC 2.1.1.13, 2.1.1.14), encoded by mmp1151 and mmp0829.
- L-Homoserine + Succinyl-CoA => CoA + O-Succinyl-L-homoserine in the cytosol. Succinyl-CoA:L-homoserine O-succinyltransferase (EC 2.3.1.46), no gene assigned.
- H2S + O-Succinyl-L-homoserine => H + Homocysteine + Succinate in the cytosol. O-Succinyl-L-homoserine succinate-lyase (adding cysteine) (EC 2.5.1.48, 4.2.99.9, 2.5.1.-), encoded by mmp0012.
- L-Glutamate + 4-methylthio_2-oxobutyrate => L-Methionine + 2-Oxoglutarate in the cytosol. 2-keto-4-methylthiobutyrate transamination (EC 2.6.1.5, 2.6.1.57), encoded by mmp1527.
- NAD + (2R)-3-sulfolactate <=> H + NADH + 3-sulfopyruvate in the cytosol. (R)-2-hydroxyacid:NAD+ oxidoreductase (EC 1.1.1.272), encoded by mmp1133.

Subsystem: Cysteine and methionine metabolism